Pathway: beta-Alanine metabolism - Mycobacteroides abscessus subsp. massiliense GO 06
KEGG pathway mmv00410
Organism: Mycobacteroides abscessus subsp. massiliense GO 06 (Prokaryotes > Bacteria > Actinomycetota > Mycobacteroides)
Projected from a reference pathway through KEGG orthologs, so not all of it need apply to this organism.
Class: Metabolism > Metabolism of other amino acids

Reactions
* Propanoyl-CoA <=> Propenoyl-CoA. Propanoyl-CoA + Oxygen <=> Propenoyl-CoA + Hydrogen peroxide (R12356, EC 1.3.3.6). Catalysed by acyl-CoA oxidase: MYCMA_05880.
* Propenoyl-CoA <=> 3-Hydroxypropionyl-CoA. 3-Hydroxypropionyl-CoA <=> Propenoyl-CoA + H2O (R03045, EC 4.2.1.17). Catalysed by enoyl-CoA hydratase: MYCMA_0628, MYCMA_1496, MYCMA_1864; 3-hydroxyacyl-CoA dehydrogenase / enoyl-CoA hydratase / 3-hydroxybutyryl-CoA epimerase: MYCMA_0437.
* 3-Oxopropanoate => Acetyl-CoA. 3-Oxopropanoate + CoA + NAD+ <=> Acetyl-CoA + CO2 + NADH + H+ (R00705, EC 1.2.1.18, 1.2.1.27). Catalysed by malonate-semialdehyde dehydrogenase (acetylating) / methylmalonate-semialdehyde dehydrogenase: MYCMA_0632.
* 3-Oxopropanoate => Acetyl-CoA. 3-Oxopropanoate + CoA + NADP+ <=> Acetyl-CoA + CO2 + NADPH + H+ (R00706, EC 1.2.1.18). Catalysed by malonate-semialdehyde dehydrogenase (acetylating) / methylmalonate-semialdehyde dehydrogenase: MYCMA_0632.
* beta-Alanine <=> 3-Oxopropanoate. beta-Alanine + 2-Oxoglutarate <=> 3-Oxopropanoate + L-Glutamate (R00908, EC 2.6.1.19, 2.6.1.55). Catalysed by 4-aminobutyrate aminotransferase: MYCMA_2454; 4-aminobutyrate aminotransferase / (S)-3-amino-2-methylpropionate transaminase / 5-aminovalerate transaminase: MYCMA_0422, MYCMA_2340; taurine---2-oxoglutarate transaminase: MYCMA_0928.
* beta-Alanine => Pantothenate. ATP + (R)-Pantoate + beta-Alanine <=> AMP + Diphosphate + Pantothenate (R02473, EC 6.3.2.1). Catalysed by pantoate--beta-alanine ligase: MYCMA_0270.
* L-Aspartate => beta-Alanine. L-Aspartate <=> beta-Alanine + CO2 (R00489, EC 4.1.1.11, 4.1.1.15). Catalysed by aspartate 1-decarboxylase: MYCMA_0271; glutamate decarboxylase: MYCMA_2055.
* 5,6-Dihydrouracil <=> 3-Ureidopropionate. 5,6-Dihydrouracil + H2O <=> 3-Ureidopropionate (R02269, EC 3.5.2.2). Catalysed by dihydropyrimidinase: MYCMA_1549.
* 3-Ureidopropionate <=> beta-Alanine. 3-Ureidopropionate + H2O <=> beta-Alanine + CO2 + Ammonia (R00905, EC 3.5.1.6). Catalysed by beta-ureidopropionase: MYCMA_1550.
* 3-Aminopropanal => beta-Alanine. 3-Aminopropanal + NAD+ + H2O <=> beta-Alanine + NADH + H+ (R00904, EC 1.2.1.3). Catalysed by aldehyde dehydrogenase (NAD+): MYCMA_0653, MYCMA_2484, MYCMA_2541.
* 4-Aminobutyraldehyde => 4-Aminobutanoate. 4-Aminobutyraldehyde + NAD+ + H2O <=> 4-Aminobutanoate + NADH + H+ (R02549, EC 1.2.1.3). Catalysed by aldehyde dehydrogenase (NAD+): MYCMA_0653, MYCMA_2484, MYCMA_2541.
* 1,3-Diaminopropane => 3-Aminopropanal. 1,3-Diaminopropane + Oxygen + H2O <=> 3-Aminopropanal + Ammonia + Hydrogen peroxide (R03139, EC 1.4.3.21). Catalysed by primary-amine oxidase: MYCMA_04515.

Compounds on the reference map, across all species
Acetyl-CoA; L-Aspartate; Malonyl-CoA; beta-Alanine; Propanoyl-CoA; Uracil; L-Histidine; 3-Oxopropanoate; Spermidine; 4-Aminobutanoate; Malonate; Carnosine; 5,6-Dihydrouracil; 4-Aminobutyraldehyde; Spermine; Propynoate; Pantothenate; Propenoyl-CoA; 1,3-Diaminopropane; 3-Hydroxypropanoate; N-Acetyl-beta-alanine; beta-Alanyl-N(pi)-methyl-L-histidine; beta-Alanyl-CoA; 3-Ureidopropionate; D-4'-Phosphopantothenate; Quinolinate; beta-Alanyl-L-arginine; beta-Alanyl-L-lysine; 3-Aminopropanal; 3-Hydroxypropionyl-CoA; beta-Nitropropanoate; 3-Aminopropiononitrile

Related pathways
* Fatty acid biosynthesis; Pyrimidine metabolism; Alanine, aspartate and glutamate metabolism; Arginine and proline metabolism; Cyanoamino acid metabolism; Propanoate metabolism; Pantothenate and CoA biosynthesis
